One subsystem of unknown_taxon_SEED_model (freiburgermsu/CommScores), a genome-scale metabolic model of an organism or community that the file does not name: 20 reactions and 38 genes.
The model file names no subsystems; reactions are grouped by the subsystem or pathway that their identifiers have in BiGG, VMH, KEGG or MetaCyc, so a group may be only a fragment of its pathway.

1. D-arabinitol:NAD 4-oxidoreductase, EC 1.1.1.11
   NAD + D-Lyxitol <-> NADH + H+ + D-Lyxulose  (cytosol)
   Genes: PAg2_S8_assembly.RAST.CDS.3126 or PAg2_S8_assembly.RAST.CDS.3126_mRNA

2. ATP:D-xylulose 5-phosphotransferase, EC 2.7.1.17
   ATP + D-Lyxulose -> ADP + H+ + D-Xylulose5-phosphate  (cytosol)
   Genes: PAg2_S8_assembly.RAST.CDS.2870 or PAg2_S8_assembly.RAST.CDS.2870_mRNA or PAg2_S8_assembly.RAST.CDS.3125 or PAg2_S8_assembly.RAST.CDS.3125_mRNA

3. L-ribulose-5-phosphate 4-epimerase, EC 5.1.3.4
   L-ribulose-5-phosphate <-> D-Xylulose5-phosphate  (cytosol)
   Genes: PAg2_S8_assembly.RAST.CDS.967 or PAg2_S8_assembly.RAST.CDS.967_mRNA

4. D xylose aldose ketose isomerase, EC 5.3.1.5
   Xylose <-> D-Lyxulose  (cytosol)
   Genes: PAg2_S8_assembly.RAST.CDS.2871

5. ATP:D-ribulose 5-phosphotransferase, EC 2.7.1.16, 2.7.1.47
   ATP + D-Ribulose -> ADP + H+ + D-Ribulose5-phosphate  (cytosol)
   Genes: PAg2_S8_assembly.RAST.CDS.719 or PAg2_S8_assembly.RAST.CDS.719_mRNA

6. 5-Dehydro-4-deoxy-D-glucuronate ketol-isomerase, EC 5.3.1.17
   5-Dehydro-4-deoxy-D-glucuronate <-> 2,5-Diketo-3-deoxy-D-gluconate  (cytosol)
   Genes: PAg2_S8_assembly.RAST.CDS.593 or PAg2_S8_assembly.RAST.CDS.593_mRNA

7. 2-Dehydro-3-deoxy-D-gluconate:NAD+ 5-oxidoreductase, EC 1.1.1.125, 1.1.1.127
   NAD + 2-keto-3-deoxygluconate <-> NADH + H+ + 2,5-Diketo-3-deoxy-D-gluconate  (cytosol)
   Genes: PAg2_S8_assembly.RAST.CDS.565 or PAg2_S8_assembly.RAST.CDS.592

8. L Arabinose aldose ketose isomerase, EC 5.3.1.4
   L-Arabinose <-> L-Ribulose  (cytosol)
   Genes: PAg2_S8_assembly.RAST.CDS.718 or PAg2_S8_assembly.RAST.CDS.718_mRNA

9. ATP:L-ribulose 5-phosphotransferase, EC 2.7.1.16
   ATP + L-Ribulose -> ADP + H+ + L-ribulose-5-phosphate  (cytosol)
   Genes: PAg2_S8_assembly.RAST.CDS.719 or PAg2_S8_assembly.RAST.CDS.719_mRNA

10. UTP:alpha-D-glucose-1-phosphate uridylyltransferase, EC 2.7.7.9
   UTP + Glucose-1-phosphate -> PPi + UDP-glucose  (cytosol)
   Genes: PAg2_S8_assembly.RAST.CDS.1021 or PAg2_S8_assembly.RAST.CDS.1021_mRNA or PAg2_S8_assembly.RAST.CDS.1405 or PAg2_S8_assembly.RAST.CDS.1405_mRNA

11. UDP glucose NAD plus 6 oxidoreductase, EC 1.1.1.22
   H2O + 2 NAD + UDP-glucose <-> 2 NADH + 3 H+ + UDPglucuronate  (cytosol)
   Genes: PAg2_S8_assembly.RAST.CDS.1020 or PAg2_S8_assembly.RAST.CDS.1020_mRNA

12. D Galacturonate aldose ketose isomerase, EC 5.3.1.12
   D-Galacturonate <-> D-Tagaturonate  (cytosol)
   Genes: PAg2_S8_assembly.RAST.CDS.2486 or PAg2_S8_assembly.RAST.CDS.2486_mRNA

13. D-Altronate:NAD+ 3-oxidoreductase, EC 1.1.1.58
   NAD + D-Altronate <-> NADH + H+ + D-Tagaturonate  (cytosol)
   Genes: PAg2_S8_assembly.RAST.CDS.2485 or PAg2_S8_assembly.RAST.CDS.2485_mRNA

14. D-Galacturonate aldose-ketose-isomerase, EC 5.3.1.12
   galacturonate <-> D-Tagaturonate  (cytosol)
   Genes: PAg2_S8_assembly.RAST.CDS.2486 or PAg2_S8_assembly.RAST.CDS.2486_mRNA

15. ATP L xylulose 1 phosphotransferase, EC 2.7.1.5
   ATP + L-Lyxulose -> ADP + H+ + L-Xylulose 1-phosphate  (cytosol)
   Genes: PAg2_S8_assembly.RAST.CDS.876 or PAg2_S8_assembly.RAST.CDS.876_mRNA

16. D altronate hydro lyase 2 dehydro 3 deoxy D gluconate forming, EC 4.2.1.7
   D-Altronate -> H2O + 2-keto-3-deoxygluconate  (cytosol)
   Genes: PAg2_S8_assembly.RAST.CDS.2484 or PAg2_S8_assembly.RAST.CDS.2484_mRNA

17. D-Mannonate:NAD+ 5-oxidoreductase, EC 1.1.1.57
   NAD + D-Mannonate <-> NADH + H+ + D-Fructuronate  (cytosol)
   Genes: PAg2_S8_assembly.RAST.CDS.1439 or PAg2_S8_assembly.RAST.CDS.1439_mRNA

18. D glucuronate aldose ketose isomerase, EC 5.3.1.12
   Glucuronate <-> D-Fructuronate  (cytosol)
   Genes: PAg2_S8_assembly.RAST.CDS.2486 or PAg2_S8_assembly.RAST.CDS.2486_mRNA

19. D-mannonate hydro-lyase, EC 4.2.1.8
   D-Mannonate -> H2O + 2-keto-3-deoxygluconate  (cytosol)
   Genes: PAg2_S8_assembly.RAST.CDS.1436 or PAg2_S8_assembly.RAST.CDS.1436_mRNA or PAg2_S8_assembly.RAST.CDS.2650 or PAg2_S8_assembly.RAST.CDS.2650_mRNA

20. L lyxose aldose ketose isomerase, EC 5.3.1.-
   L-Lyxulose <-> L-Lyxose  (cytosol)
   Genes: PAg2_S8_assembly.RAST.CDS.875

Subsystem: Pentose and glucuronate interconversions